One subsystem of R_gnavus (DriesClose/Validation-PaRMMoSaHN), a genome-scale metabolic model of an organism or community that the file does not name: 8 reactions and 2 genes.

- H2O + L-Arginine => NH3 + Citrulline in the cytosol. L-Arginine iminohydrolase (EC 3.5.3.6), no gene assigned.
- Carbamoylphosphate + Ornithine => Phosphate + H+ + Citrulline in the cytosol. Carbamoyl-phosphate:L-ornithine carbamoyltransferase (EC 2.1.3.3), encoded by BPNJPA_14180.
- NAD + trans-4-Hydroxy-L-proline => 2 H+ + NADH + 3-Hydroxy-L-1-pyrroline-5-carboxylate in the cytosol. trans-4-Hydroxy-L-proline:NAD+ 5-oxidoreductase (EC 1.5.1.2), encoded by BPNJPA_14425.
- NADP + trans-4-Hydroxy-L-proline => 2 H+ + NADPH + 3-Hydroxy-L-1-pyrroline-5-carboxylate in the cytosol. trans-4-Hydroxy-L-proline:NADP+ 5-oxidoreductase (EC 1.5.1.2), encoded by BPNJPA_14425.
- L-Glutamate5-semialdehyde => H2O + H+ + 1-Pyrroline-5-carboxylate in the cytosol. L-glutamate 5-semialdehyde dehydratase (spontaneous), no gene assigned.
- 2 H+ + NADH + 1-Pyrroline-5-carboxylate => NAD + L-Proline in the cytosol. L-Proline:NAD+ 5-oxidoreductase (EC 1.5.1.2), encoded by BPNJPA_14425.
- L-Proline + Ubiquinone-8 => H+ + 1-Pyrroline-5-carboxylate + Ubiquinol-8 in the cytosol. proline oxidase (EC 1.5.1.2), encoded by BPNJPA_14425.
- 2 H+ + NADPH + 1-Pyrroline-5-carboxylate => NADP + L-Proline in the cytosol. L-Proline:NADP+ 5-oxidoreductase (EC 1.5.1.2), encoded by BPNJPA_14425.

Subsystem: PWY-8187